Cardiolipin Biosynthesis CL(22:6(4Z,7Z,10Z,13Z,16Z,19Z)/20:5(5Z,8Z,11Z,14Z,17Z)/20:2(11Z,14Z)/18:1(9Z)) (SMP0338649)

Organism: Mus musculus
Category: Metabolite Pathway / Metabolic

Summary
Cardiolipin (CL) is an important component of the inner mitochondrial membrane where it constitutes about 20% of the total lipid composition. It is essential for the optimal function of numerous enzymes that are involved in mitochondrial energy metabolism (Wikipedia). Cardiolipin biosynthesis occurs mainly in the mitochondria, but there also exists an alternative synthesis route for CDP-diacylglycerol that takes place in the endoplasmic reticulum. This second route may supplement this pathway. All membrane-localized enzymes are coloured dark green in the image. First, dihydroxyacetone phosphate (or glycerone phosphate) from glycolysis is used by the cytosolic enzyme glycerol-3-phosphate dehydrogenase [NAD(+)] to synthesize sn-glycerol 3-phosphate. Second, the mitochondrial outer membrane enzyme glycerol-3-phosphate acyltransferase esterifies an acyl-group to the sn-1 position of sn-glycerol 3-phosphate to form 1-acyl-sn-glycerol 3-phosphate (lysophosphatidic acid or LPA). Third, the enzyme 1-acyl-sn-glycerol-3-phosphate acyltransferase converts LPA into phosphatidic acid (PA or 1,2-diacyl-sn-glycerol 3-phosphate) by esterifying an acyl-group to the sn-2 position of the glycerol backbone. PA is then transferred to the inner mitochondrial membrane to continue cardiolipin synthesis. Fourth, magnesium-dependent phosphatidate cytidylyltransferase catalyzes the conversion of PA into CDP-diacylglycerol. Fifth, CDP-diacylglycerol--glycerol-3-phosphate 3-phosphatidyltransferase synthesizes phosphatidylglycerophosphate (PGP). Sixth, phosphatidylglycerophosphatase and protein-tyrosine phosphatase dephosphorylates PGP to form phosphatidylglycerol (PG). Last, cardiolipin synthase catalyzes the synthesis of cardiolipin by transferring a phosphatidyl group from a second CDP-diacylglycerol to PG. It requires a divalent metal cation cofactor.

Proteins
Glycerol-3-phosphate dehydrogenase [NAD(+)], cytoplasmic (Gpd1, P13707); Glycerol-3-phosphate dehydrogenase [NAD(+)], cytoplasmic (Gpd1, Q5DTS5); 1-Acyl-sn-glycerol-3-phosphate acyltransferase epsilon (Agpat5, Q9D1E8); 1-acyl-sn-glycerol-3-phosphate acyltransferase epsilon (Agpat5, Q8CGN6); Phosphatidate cytidylyltransferase 2 (Cds2, Q99L43); Phosphatidate cytidylyltransferase 2 (Cds2, Q6NSU1); CDP-diacylglycerol--glycerol-3-phosphate 3-phosphatidyltransferase, mitochondrial (Pgs1, Q8BHF7); CDP-diacylglycerol--glycerol-3-phosphate 3-phosphatidyltransferase, mitochondrial (Pgs1, Q8R4R7); Phosphatidylglycerophosphatase and protein-tyrosine phosphatase 1 (Ptpmt1, Q66GT5); Phosphatidylglycerophosphatase and protein-tyrosine phosphatase 1 (Ptpmt1, Q9D622); Glycerol-3-phosphate acyltransferase; Cardiolipin synthase

Genes in the diagram
Gpam, Crls1

Metabolites
Coenzyme A; Cytidine monophosphate; Cytidine triphosphate; Dihydroxyacetone phosphate; Docosahexaenoyl-CoA; Eicosapentaenoyl-CoA; Glycerol 3-phosphate; Hydrogen Ion; LysoPA(22:6(4Z,7Z,10Z,13Z,16Z,19Z)/0:0); NAD; NADH; PA(22:6(4Z,7Z,10Z,13Z,16Z,19Z)/20:5(5Z,8Z,11Z,14Z,17Z)); PG(16:0/16:0); Phosphate; Pyrophosphate; Water

Reactions among these elements
1. Dihydroxyacetone phosphate + NADH => Glycerol 3-phosphate + NAD; catalysed by Glycerol-3-phosphate dehydrogenase [NAD(+)], cytoplasmic (Gpd1)
2. Docosahexaenoyl-CoA + Glycerol 3-phosphate => Coenzyme A + LysoPA(22:6(4Z,7Z,10Z,13Z,16Z,19Z)/0:0); catalysed by Glycerol-3-phosphate acyltransferase (Gpam)

References
PMID 3027100, PMID 3755721, PMID 3015943, PMID 1721057, PMID 16682971, PMID 16141072